One subsystem of Gut microbiome atlas model msp_0023, a genome-scale metabolic model of Bacteroides caccae (metagenomic species pangenome msp_0023): 5 reactions.
The model file names no subsystems; reactions are grouped by the subsystem or pathway that their identifiers have in BiGG, VMH, KEGG or MetaCyc, so a group may be only a fragment of its pathway.

reaction | equation | compartment | EC | gene rule | PMID
Anthranilate:CoA ligase (AMP-forming) | ATP + CoA + H+ + Anthranilate => PPi + AMP + Anthranilyl-CoA | cytosol | 6.2.1.32 | - | -
4-Nitrophenyl phosphate phosphohydrolase | H2O + 4-Nitrophenyl phosphate => Phosphate + H+ + PNP | cytosol | 3.1.3.1, 3.1.3.2, 3.1.3.41 | - | -
NADPH:p-benzoquinone oxidoreductase | NADPH + H+ + Chinone => NADP + Quinol | cytosol | 1.6.5.6, 1.6.5.2 | - | -
Acylamide aminohydrolase | H2O + Benzamide => NH3 + Benzoate | cytosol | 3.5.1.4 | - | -
Nitrile aminohydrolase | 2 H2O + Cyanobenzene <=> NH3 + Benzoate | cytosol | 3.5.5.1 | - | -

Subsystem: Aminobenzoate degradation